Gut microbiome atlas model msp_0125: genome-scale metabolic model of Firmicutes bacterium CAG:24 / [Clostridium] sp. 2789STDY5834869 & 2789STDY5834922 (metagenomic species pangenome msp_0125)
An automatically built model of a metagenomic species pangenome from the Human Gut Microbiome Atlas. It has no gene rules.

The model has 1674 reactions, 1603 metabolites and 0 genes. Metabolites by compartment: cytosol 1453, boundary 149, extracellularC 1.
The model file names no subsystems; reactions are grouped by the subsystem or pathway that their identifiers have in BiGG, VMH, KEGG or MetaCyc, so a group may be only a fragment of its pathway.

Subsystems (reactions, genes):
- Reactions with no subsystem: 512, 0
- Transport: 160, 0
- Exchange and demand reactions: 140, 0
- Purine metabolism: 73, 0
- Pyrimidine metabolism: 45, 0
- Porphyrin and chlorophyll metabolism: 38, 0
- Fatty acid biosynthesis: 36, 0
- Cysteine and methionine metabolism: 32, 0
- Arginine and proline metabolism: 25, 0
- Amino sugar and nucleotide sugar metabolism: 24, 0
- Glycine, serine and threonine metabolism: 23, 0
- Galactose metabolism: 21, 0
- Glycolysis / Gluconeogenesis: 19, 0
- Phenylalanine, tyrosine and tryptophan biosynthesis: 18, 0
- Aminoacyl-tRNA biosynthesis: 18, 0
- Starch and sucrose metabolism: 17, 0
- Nicotinate and nicotinamide metabolism: 16, 0
- Alanine, aspartate and glutamate metabolism: 16, 0
- Lysine biosynthesis: 16, 0
- Terpenoid backbone biosynthesis: 16, 0
- One carbon pool by folate: 14, 0
- Glycerophospholipid metabolism: 13, 0
- Valine, leucine and isoleucine biosynthesis: 13, 0
- Ubiquinone and other terpenoid-quinone biosynthesis: 12, 0
- Glycerolipid metabolism: 12, 0
- Pantothenate and CoA biosynthesis: 11, 0
- Pentose and glucuronate interconversions: 11, 0
- Pentose phosphate pathway: 11, 0
- Drug metabolism - other enzymes: 11, 0
- Glyoxylate and dicarboxylate metabolism: 10, 0
- Pyruvate metabolism: 10, 0
- Fatty Acid Degradation: 10, 0
- Thiamine metabolism: 10, 0
- Histidine metabolism: 10, 0
- Citrate cycle (TCA cycle): 9, 0
- Fructose and mannose metabolism: 9, 0
- Butanoate metabolism: 9, 0
- Phenylalanine metabolism: 8, 0
- Propanoate metabolism: 8, 0
- Peptidoglycan biosynthesis: 8, 0
- Vitamin B6 metabolism: 7, 0
- Streptomycin biosynthesis: 7, 0
- Valine, leucine and isoleucine degradation: 7, 0
- Benzoate degradation: 7, 0
- Selenocompound metabolism: 6, 0
- Biosynthesis of unsaturated fatty acids: 6, 0
- Nitrogen metabolism: 5, 0
- Riboflavin metabolism: 5, 0
- Glutathione metabolism: 5, 0
- Folate biosynthesis: 5, 0
- Steroid hormone biosynthesis: 5, 0
- Lipopolysaccharide biosynthesis: 5, 0
- Sphingolipid metabolism: 5, 0
- Chloroalkane and chloroalkene degradation: 5, 0
- Methane metabolism: 4, 0
- Tyrosine metabolism: 4, 0
- Primary bile acid biosynthesis: 4, 0
- D-Glutamine and D-glutamate metabolism: 3, 0
- Lysine degradation: 3, 0
- beta-Alanine metabolism: 3, 0
- Biotin metabolism: 3, 0
- Inositol phosphate metabolism: 3, 0
- Aminobenzoate degradation: 3, 0
- D-Arginine and D-ornithine metabolism: 3, 0
- Tryptophan metabolism: 3, 0
- alpha-Linolenic acid metabolism: 3, 0
- Nitrotoluene degradation: 3, 0
- Taurine and hypotaurine metabolism: 2, 0
- D-Alanine metabolism: 2, 0
- Synthesis and degradation of ketone bodies: 2, 0
- Sulfur metabolism: 2, 0
- Carbon fixation in photosynthetic organisms: 2, 0
- Fatty acid elongation: 2, 0
- L-idonate degradation: 2, 0
- Cyanoamino acid metabolism: 2, 0
- Polyketide sugar unit biosynthesis: 2, 0
- Ascorbate and aldarate metabolism: 2, 0
- enterobacterial common antigen biosynthesis: 2, 0
- Phenylpropanoid biosynthesis: 2, 0
- Butirosin and neomycin biosynthesis: 2, 0
- Limonene and pinene degradation: 2, 0
- Biosynthesis of ansamycins: 2, 0
- Naphthalene degradation: 2, 0
- Glycosphingolipid biosynthesis - ganglio series: 2, 0
- Retinol metabolism: 2, 0
- pyruvate fermentation to acetate and lactate I: 1, 0
- glucose and glucose-1-phosphate degradation: 1, 0
- Carbon fixation pathways in prokaryotes: 1, 0
- S-methyl-5-thio-alpha-D-ribose 1-phosphate degradation II: 1, 0
- sorbitol biosynthesis II: 1, 0
- choline-O-sulfate degradation: 1, 0
- Toluene degradation: 1, 0
- succinoglycan biosynthesis: 1, 0
- sedoheptulose bisphosphate bypass: 1, 0
- L-lysine biosynthesis I: 1, 0
- Tropane, piperidine and pyridine alkaloid biosynthesis: 1, 0
- methylglyoxal degradation VI: 1, 0
- superpathway of seleno-compound metabolism: 1, 0
- Caprolactam degradation: 1, 0
- lactose degradation II: 1, 0
- Chlorocyclohexane and chlorobenzene degradation: 1, 0
- poly(ribitol phosphate) wall teichoic acid biosynthesis I (B. subtilis): 1, 0
- acetyl-CoA fermentation to butanoate II: 1, 0
- Metabolism of xenobiotics by cytochrome P450: 1, 0
- colanic acid building blocks biosynthesis: 1, 0
- glycine betaine biosynthesis IV (from glycine): 1, 0
- Penicillin and cephalosporin biosynthesis: 1, 0
- N-Glycan biosynthesis: 1, 0
- S-adenosyl-L-methionine cycle I: 1, 0
- Ether lipid metabolism: 1, 0
- UREA CYCLE: 1, 0
- vancomycin resistance I: 1, 0
- Lipoic acid metabolism: 1, 0
- heptadecane biosynthesis: 1, 0
- 9-decynoate biosynthesis: 1, 0
- superpathway of cytosolic glycolysis (plants), pyruvate dehydrogenase and TCA cycle: 1, 0
- superpathway of fatty acid biosynthesis II (plant): 1, 0
- superpathway of branched chain amino acid biosynthesis: 1, 0
- spermine and spermidine degradation I: 1, 0
- superpathway of phospholipid biosynthesis I (bacteria): 1, 0
- Flavone and flavonol biosynthesis: 1, 0
- 1,5-anhydrofructose degradation: 1, 0
- Phosphonate and phosphinate metabolism: 1, 0
- sulfide oxidation III (persulfide dioxygenase): 1, 0
- ketogluconate metabolism: 1, 0
- ATP biosynthesis: 1, 0
- L-leucine degradation I: 1, 0

Biomass reaction Biomass_Bacteria: 54.613 H2O + 59.98 ATP + 0.001787 NAD + 4.5e-05 NADH + 0.000335 NADPH + 0.000112 NADP + 0.000168 CoA + 0.01128 NH3 + 0.000223 FAD + 0.000223 Pyridoxal phosphate + 0.000223 S-Adenosyl-L-methionine + 0.000279 Acetyl-CoA + 0.2557 L-Glutamate + 0.000223 Heme + 0.003008 Mn2+ + 0.5953 Glycine + 0.003008 Zn2+ + 0.4991 L-Alanine + 0.2091 GTP + 0.3334 L-Lysine + 0.2342 L-Aspartate + 0.000223 GSH + 0.00376 Sulfate + 0.2874 L-Arginine + 0.1298 CTP + 0.2557 L-Glutamine + 0.2097 L-Serine + 0.000223 TPP + 0.003008 Cu2+ + 0.1493 L-Methionine + 0.1401 UTP + 0.004512 Ca2+ + 0.05523 L-Tryptophan + 0.18 L-Phenylalanine + 0.134 L-Tyrosine + 3.1e-05 Malonyl-CoA + 9.8e-05 Succinyl-CoA + 0.08899 L-Cysteine + 0.000223 Tetrahydrofolate + 0.004512 Cl- + 0.4378 L-Leucine + 0.02481 dATP + 0.03327 Putrescine + 0.0921 L-Histidine + 0.000223 5-10-Methylenetetrahydrofolate + 0.2148 L-Proline + 0.2342 L-Asparagine + 0.003008 Co2+ + 0.4119 L-Valine + 0.2465 L-Threonine + 0.000223 10-Formyltetrahydrofolate + 0.000223 Chorismate + 0.000223 Riboflavin + 0.02561 dGTP + 0.007519 Mg + 0.006744 Spermidine + 0.2823 L-Isoleucine + 0.000223 5-Methyltetrahydrofolate + 0.02561 dCTP + 0.02481 TTP + 0.000223 Siroheme + 5.5e-05 Bactoprenyl diphosphate + 0.006767 Fe2+ + 0.006767 fe3 + 0.001345 two linked disacharide tripeptide murein units (uncrosslinked, middle of chain) + 0.000605 two disacharide linked murein units, tripeptide crosslinked tetrapeptide (A2pm->D-ala) (middle of chain) + 0.005381 two linked disacharide tetrapeptide murein units (uncrosslinked, middle of chain) + 0.005448 two disacharide linked murein units, tetrapeptide corsslinked tetrapeptide (A2pm->D-ala) (middle of chain) + 0.000673 three disacharide linked murein units (tetrapeptide crosslinked tetrapeptide (A2pm->D-ala) & tetrapeptide corsslinked tetrapeptide (A2pm->D-ala)) (middle of chain) => 59.81 ADP + 58.8062 Phosphate + 0.7498 PPi + 59.81 H+ + Biomass